One subsystem of CL_bin_1_pep (JianfengLiu1/Biohydrogen_GEMs_iMeta), a genome-scale metabolic model of an organism or community that the file does not name: 9 reactions and 2 genes.
The model file names no subsystems; reactions are grouped by the subsystem or pathway that their identifiers have in BiGG, VMH, KEGG or MetaCyc, so a group may be only a fragment of its pathway.

1. Acyl-CoA dehydrogenase (butanoyl-CoA), EC 1.3.1.44, 1.3.1.9, 1.3.99.2
   Crotonoyl-CoA + H+ + NADH => Butanoyl-CoA + NAD+  (cytosol)
   Genes: CL_bin_1_GM001512
   KEGG R01171; MetaNetX MNXR95305

2. BTCR
   Butanoyl-CoA + NAD+ => But-2-enoyl-coa + H+ + NADH  (cytosol)

3. BUTH
   But-2-enoyl-coa + H2O <=> (S)-3-Hydroxybutanoyl-CoA  (cytosol)

4. 3 hydroxyacyl CoA dehydratase  3 hydroxybutanoyl CoA
   (S)-3-Hydroxybutanoyl-CoA <=> (R)-3-Hydroxybutyryl-CoA  (cytosol)

5. R hydroxy acyl CoA thioesterase  C40
   (R)-3-Hydroxybutyryl-CoA + H2O => (R)-3-Hydroxybutanoate + CoA + H+  (cytosol)

6. Acyl-CoA dehydrogenase (hexanoyl-CoA), EC 1.3.1.44
   H+ + Trans-Hex-2-enoyl-CoA + NADH <=> Hexanoyl-CoA (n-C6:0CoA) + NAD+  (cytosol)
   Genes: CL_bin_1_GM001512
   MetaNetX MNXR95308

7. Acyl-CoA dehydrogenase (octanoyl-CoA), EC 1.3.99.3
   NAD+ + Octanoyl-CoA (n-C8:0CoA) <=> H+ + NADH + Trans-Oct-2-enoyl-CoA  (cytosol)
   Genes: CL_bin_1_GM001512
   MetaNetX MNXR95310

8. Fatty acid  CoA ligase  tetradecanoate
   ATP + CoA + Tetradecanoate (n-C14:0) => AMP + Diphosphate + Tetradecanoyl-CoA (n-C14:0CoA)  (cytosol)
   Genes: CL_bin_1_GM000246
   MetaNetX MNXR99145

9. Acyl-CoA dehydrogenase (tetradecanoyl-CoA), EC 1.3.99.3
   NAD+ + Tetradecanoyl-CoA (n-C14:0CoA) <=> H+ + NADH + Trans-Tetradec-2-enoyl-CoA  (cytosol)
   Genes: CL_bin_1_GM001512
   MetaNetX MNXR95315

Subsystem: Fatty Acid Degradation